# Pyruvate metabolism - Helicobacter pylori F30
KEGG pathway hpf00620
Organism: Helicobacter pylori F30 (Prokaryotes > Bacteria > Campylobacterota > Helicobacter)
Projected from a reference pathway through KEGG orthologs, so not all of it need apply to this organism.
Class: Metabolism > Carbohydrate metabolism

[Phosphate acetyltransferase-acetate kinase pathway, acetyl-CoA => acetate (module M00579, complete in this genome)]
1) Acetyl-CoA <=> Acetyl phosphate. Acetyl-CoA + Orthophosphate <=> CoA + Acetyl phosphate (R00230, EC 2.3.1.8). Catalysed by phosphate acetyltransferase: pta (HPF30_0434).
2) Acetyl phosphate <=> Acetate. ATP + Acetate <=> ADP + Acetyl phosphate (R00315, EC 2.7.2.1). Catalysed by acetate kinase: ackA (HPF30_0435).

[Further reactions]
Pyruvate <=> Acetyl-CoA. 2 Reduced ferredoxin + Acetyl-CoA + CO2 + 2 H+ <=> 2 Oxidized ferredoxin + Pyruvate + CoA (R01196, EC 1.2.7.1, 1.2.7.11). Catalysed by pyruvate ferredoxin oxidoreductase alpha subunit: porA (HPF30_0278); pyruvate ferredoxin oxidoreductase beta subunit: porB (HPF30_0277); pyruvate ferredoxin oxidoreductase delta subunit: porD (HPF30_0279); pyruvate ferredoxin oxidoreductase gamma subunit: porG (HPF30_0280); 2-oxoglutarate/2-oxoacid ferredoxin oxidoreductase subunit alpha: oorA (HPF30_0737); 2-oxoglutarate/2-oxoacid ferredoxin oxidoreductase subunit beta: oorB (HPF30_0736).
Pyruvate <=> Acetyl-CoA. Pyruvate + CoA + Oxidized flavodoxin <=> Acetyl-CoA + CO2 + Reduced flavodoxin (R10866, EC 1.2.8.1). Catalysed by pyruvate synthase (flavodoxin) subunit A: porA; pyruvate synthase (flavodoxin) subunit B: porB; pyruvate synthase (flavodoxin) subunit C: porG; pyruvate synthase (flavodoxin) subunit D: porD.
Pyruvate <=> Phosphoenolpyruvate. ATP + Pyruvate + H2O <=> AMP + Phosphoenolpyruvate + Orthophosphate (R00199, EC 2.7.9.2). Catalysed by pyruvate, water dikinase: ppsA (HPF30_1198).
Acetate <=> Acetyl adenylate. ATP + Acetate <=> Diphosphate + Acetyl adenylate (R00316, EC 6.2.1.1). Catalysed by acetyl-CoA synthetase: acoE (HPF30_0895).
Acetyl adenylate <=> Acetyl-CoA. Acetyl adenylate + CoA <=> AMP + Acetyl-CoA (R00236, EC 6.2.1.1). Catalysed by acetyl-CoA synthetase: acoE.
Acetyl-CoA => Acetoacetyl-CoA. 2 Acetyl-CoA <=> CoA + Acetoacetyl-CoA (R00238, EC 2.3.1.9). Catalysed by acetyl-CoA C-acetyltransferase: thl (HPF30_0642).
Acetyl-CoA => Malonyl-CoA. ATP + Acetyl-CoA + HCO3- <=> ADP + Orthophosphate + Malonyl-CoA (R00742, EC 6.4.1.2). Catalysed by acetyl-CoA carboxylase, biotin carboxylase subunit: accC (HPF30_0303); acetyl-CoA carboxylase carboxyl transferase subunit alpha: accA (HPF30_0769); acetyl-CoA carboxylase carboxyl transferase subunit beta: accD (HPF30_0391); acetyl-CoA carboxylase biotin carboxyl carrier protein: accB (HPF30_0304).
(R)-Lactate => Pyruvate. (R)-Lactate + Acceptor <=> Pyruvate + Reduced acceptor (R00297, EC 1.1.99.6). Catalysed by D-lactate dehydrogenase: dld (HPF30_0174).
(S)-Malate <=> Fumarate. (S)-Malate <=> Fumarate + H2O (R01082, EC 4.2.1.2). Catalysed by fumarate hydratase, class II: fumC (HPF30_0075).
Fumarate => Succinate. Quinone + Succinate <=> Hydroquinone + Fumarate (R02164, EC 1.3.5.1). Catalysed by succinate dehydrogenase flavoprotein subunit: frdA (HPF30_1102); succinate dehydrogenase iron-sulfur subunit: frdB (HPF30_1103); succinate dehydrogenase subunit C: frdC (HPF30_1101).
(S)-Malate <=> Oxaloacetate. (S)-Malate + FAD <=> Oxaloacetate + FADH2 (R01257, EC 1.1.5.4). Catalysed by malate dehydrogenase (quinone): HPF30_1214.
Ethanol <=> Acetaldehyde. Ethanol + NADP+ <=> Acetaldehyde + NADPH + H+ (R00746, EC 1.1.1.2). Catalysed by alcohol dehydrogenase (NADP+): HPF30_0285.
(R)-S-Lactoylglutathione => (R)-Lactate. (R)-S-Lactoylglutathione + H2O <=> Glutathione + (R)-Lactate (R01736, EC 3.1.2.6). Catalysed by hydroxyacylglutathione hydrolase: ycbL (HPF30_0518).

[Compounds on the reference map, across all species]
Pyruvate; Acetyl-CoA; Acetate; Oxaloacetate; Succinate; Formate; Thiamin diphosphate; Phosphoenolpyruvate; Malonyl-CoA; Acetaldehyde; Fumarate; (S)-Malate; (S)-Lactate; Acetyl phosphate; (R)-Lactate; Acetoacetyl-CoA; (S)-Lactaldehyde; Ethanol; Methylglyoxal; (R)-Lactaldehyde; (R)-2-Hydroxybutane-1,2,4-tricarboxylate; (R)-2-Ethylmalate; alpha-Isopropylmalate; Acetylenedicarboxylate; (R)-S-Lactoylglutathione; 2-Hydroxyethylenedicarboxylate; 2-(alpha-Hydroxyethyl)thiamine diphosphate; Acetyl adenylate; 2-Propylmalate; Enzyme N6-(lipoyl)lysine; Enzyme N6-(dihydrolipoyl)lysine; [Dihydrolipoyllysine-residue acetyltransferase] S-acetyldihydrolipoyllysine

[Modules complete in this genome]
Phosphate acetyltransferase-acetate kinase pathway, acetyl-CoA => acetate (M00579)
Pyruvate oxidation, pyruvate => acetyl-CoA (M00307)

[Related pathways]
Glycolysis / Gluconeogenesis; Citrate cycle (TCA cycle); Fatty acid biosynthesis; Alanine, aspartate and glutamate metabolism; Glycine, serine and threonine metabolism; Valine, leucine and isoleucine biosynthesis; Lysine biosynthesis; Glyoxylate and dicarboxylate metabolism; Propanoate metabolism; Butanoate metabolism; Nicotinate and nicotinamide metabolism
